Reactions with no subsystem in Bacillus megaterium WSH-002
Subsystem of Path2Models BMID000000142083, a genome-scale metabolic model of Bacillus megaterium WSH-002. It holds 23 reactions and 46 genes.

1. succinate:acceptor oxidoreductase (MNXR56677_i), EC 1.3.99.1
   AH2 + fumarate(2-) <-> succinate(2-) + an oxidized electron acceptor  (intracellular)
   Genes: BMWSH_0526 or BMWSH_0527 or BMWSH_0528

2. O3-acetyl-L-serine:thiosulfate 2-amino-2-carboxyethyltransferase (reducing, L-cysteine-forming) (MNXR15807_i), EC 2.5.1.47, 2.5.1.49, 4.2.99.8
   H(+) + thioredoxin + trioxidosulfanidosulfate(1-) + O-acetyl-L-serine zwitterion <-> thioredoxin disulfide + acetate + L-cysteine zwitterion + HSO(3)(-)  (intracellular)
   Genes: BMWSH_0407 or BMWSH_5137 or BMWSH_4429

3. citrate oxaloacetate-lyase (forming acetate from the pro-S carboxymethyl group of citrate) (MNXR1171_i), EC 4.1.3.6
   citrate <-> acetate + oxaloacetate  (intracellular)
   Genes: BMWSH_0481 or BMWSH_2122

4. methanol:hydrogen-peroxide oxidoreductase (MNXR4427_i), EC 1.11.1.21, 1.11.1.6, 1.11.1.7
   2 H2O + formaldehyde <-> methanol + hydrogen peroxide  (intracellular)
   Genes: BMWSH_0039 or BMWSH_1286 or BMWSH_2169

5. Cystathionine L-homocysteine-lyase (deaminating) (MNXR14767_i), EC 4.4.1.8
   H2O + cystathionine <-> homocysteine zwitterion + NH4(+) + pyruvate  (intracellular)
   Genes: BMWSH_0325 or BMWSH_3813

6. 2-Acetolactate pyruvate-lyase (carboxylating) (MNXR56370_i), EC 2.2.1.6
   pyruvate + 2-Hydroxyethyl-ThPP <-> H(+) + 2-acetyllactate + Thiamine diphosphate  (intracellular)
   Genes: BMWSH_0551 or BMWSH_0552 or BMWSH_3499 or BMWSH_4290 or BMWSH_4459

7. pyruvate:NAD+ 2-oxidoreductase (CoA-acetylating) (MNXR4132_i), EC 1.2.1.-, 1.2.1.51, 1.2.4.1, 1.8.1.4, 2.3.1.12
   CoA + pyruvate + NAD(+) <-> NADH(2-) + CO(2) + acetyl-CoA(4-)  (intracellular)
   Genes: BMWSH_0795 or BMWSH_3375 or BMWSH_3376 or BMWSH_3377 or BMWSH_3881 or BMWSH_3882 or BMWSH_3883 or BMWSH_3884

8. Acetyl-CoA:carbon-dioxide ligase (ADP-forming) (MNXR48676_i), EC 6.4.1.2
   acetyl-CoA(4-) + Carboxybiotin-carboxyl-carrier protein <-> malonyl-CoA(5-) + Holo-[carboxylase]  (intracellular)
   Genes: BMWSH_0474 or BMWSH_0475 or BMWSH_0773 or BMWSH_0774 or BMWSH_0939 or BMWSH_2726

9. biotin-carboxyl-carrier-protein:carbon-dioxide ligase (ADP-forming) (MNXR48675_i), EC 6.3.4.14
   ATP + bicarbonate + Holo-[carboxylase] <-> Carboxybiotin-carboxyl-carrier protein + ADP + phosphate  (intracellular)
   Genes: BMWSH_0774 or BMWSH_0939 or BMWSH_2726 or BMWSH_0474 or BMWSH_0475 or BMWSH_0773

10. 3-methyl-2-oxobutanoate:[dihydrolipoyllysine-residue (2-methylpropanoyl)transferase] lipoyllysine 2-oxidoreductase (decarboxylating, acceptor-2-methylpropanoylating) (MNXR48459_i), EC 1.2.4.4
   H(+) + 3-methyl-2-oxobutanoate + Enzyme N6-(lipoyl)lysine <-> CO(2) + [Dihydrolipoyllysine-residue (2-methylpropanoyl)transferase] S-(2-methylpropanoyl)dihydrolipoyllysine  (intracellular)
   Genes: BMWSH_0796 or BMWSH_0797

11. (S)-3-Methyl-2-oxopentanoate:[dihydrolipoyllysine-residue (2-methylpropanoyl)transferase] lipoyllysine 2-oxidoreductase (decarboxylating, acceptor-2-methylpropanoylating) (MNXR48658_i), EC 1.2.4.4
   H(+) + (S)-3-methyl-2-oxovalerate + Enzyme N6-(lipoyl)lysine <-> CO(2) + [Dihydrolipoyllysine-residue (2-methylpropanoyl)transferase] S-(2-methylbutanoyl)dihydrolipoyllysine  (intracellular)
   Genes: BMWSH_0796 or BMWSH_0797

12. 4-methyl-2-oxopentanoate:[dihydrolipoyllysine-residue (2-methylpropanoyl)transferase] lipoyllysine 2-oxidoreductase (decarboxylating, acceptor-2-methylpropanoylating) (MNXR48460_i), EC 1.2.4.4
   H(+) + 4-methyl-2-oxopentanoate + Enzyme N6-(lipoyl)lysine <-> CO(2) + [Dihydrolipoyllysine-residue (2-methylpropanoyl)transferase] S-(3-methylbutanoyl)dihydrolipoyllysine  (intracellular)
   Genes: BMWSH_0796 or BMWSH_0797

13. 2-Oxoglutarate dehydrogenase complex (MNXR595_i), EC 1.2.1.52, 1.2.4.2, 1.8.1.4, 2.3.1.61
   CoA + 2-oxoglutarate + NAD(+) <-> NADH(2-) + CO(2) + succinyl-CoA(5-)  (intracellular)
   Genes: BMWSH_0795 or BMWSH_1114 or BMWSH_1115 or BMWSH_2278 or BMWSH_2279 or BMWSH_3375 or BMWSH_3881

14. 2-oxoglutarate:[dihydrolipoyllysine-residue succinyltransferase]-lipoyllysine 2-oxidoreductase (decarboxylating, acceptor-succinylating) (MNXR48458_i), EC 1.2.4.2
   2 H(+) + 2-oxoglutarate + Enzyme N6-(lipoyl)lysine <-> CO(2) + [Dihydrolipoyllysine-residue succinyltransferase] S-succinyldihydrolipoyllysine  (intracellular)
   Genes: BMWSH_0795 or BMWSH_1114 or BMWSH_1115 or BMWSH_2278 or BMWSH_2279 or BMWSH_3375 or BMWSH_3881

15. R09094 (MNXR55423_i)
   H(+) + formate <-> CO(2) + H2  (intracellular)
   Genes: BMWSH_0236

16. RXN-13158.c (MNXR5662_i), EC 1.1.1.85
   NAD(+) + (2R,3S)-3-isopropylmalate(2-) <-> NADH(2-) + CO(2) + 4-methyl-2-oxopentanoate  (intracellular)
   Genes: BMWSH_0555

17. L-Histidinol:NAD+ oxidoreductase (MNXR2968_i), EC 1.1.1.23
   3 H(+) + 2 NADH(2-) + L-histidine zwitterion <-> L-histidinol(1+) + H2O + 2 NAD(+)  (intracellular)
   Genes: BMWSH_0206

18. citrate hydroxymutase (MNXR30608_i), EC 4.2.1.3
   isocitrate(3-) <-> citrate  (intracellular)
   Genes: BMWSH_2649

19. squalene synthase (MNXR55919_i), EC 2.5.1.21
   H(+) + 2 Farnesyl diphosphate + NADPH <-> 2 diphosphate(3-) + squalene + NADP(+)  (intracellular)
   Genes: BMWSH_1351

20. 3-isopropylmalate dehydratase (MNXR6217_i), EC 4.2.1.33
   (2S)-2-isopropylmalate(2-) <-> (2R,3S)-3-isopropylmalate(2-)  (intracellular)
   Genes: BMWSH_0556 or BMWSH_0557

21. BIOMASS_REACTION
   glycine + L-tyrosine zwitterion + L-aspartate(1-) + L-lysinium(1+) + L-threonine zwitterion + L-isoleucine zwitterion + L-leucine zwitterion + L-valine zwitterion + L-argininium(1+) + L-asparagine zwitterion + glutamate(1-) + L-glutamine zwitterion + L-proline + L-histidine zwitterion + L-alanine zwitterion + L-serine + L-cysteine zwitterion + L-methionine zwitterion + L-phenylalanine + L-tryptophan zwitterion + AMP + GMP(3-) + CMP + UMP(2-) + dAMP + dGMP(2-) + dCMP(2-) + dTMP + glycogen + ATP -> ADP + phosphate + biomass  (biomass)

22. R07465 (MNXR17319_i)
   2-iminoacetate + C15815 + L-tyrosine zwitterion <-> 4-methyl-5-(2-phosphonatooxyethyl)thiazole(2-)  (intracellular)
   Genes: BMWSH_4682

23. R07464 (MNXR17318_i)
   4-methyl-5-(2-phosphonatooxyethyl)thiazole(2-) <-> C15815 + 1-deoxy-D-xylulose 5-phosphate(2-) + L-tyrosine zwitterion  (intracellular)
   Genes: BMWSH_4682

Genes: BMWSH_0526, BMWSH_0527, BMWSH_0528, BMWSH_0774, BMWSH_0939, BMWSH_2726, BMWSH_0474, BMWSH_0475, BMWSH_0773, BMWSH_0407, BMWSH_5137, BMWSH_4429, BMWSH_0551, BMWSH_0552, BMWSH_3499, BMWSH_4290, BMWSH_4459, BMWSH_0039, BMWSH_1286, BMWSH_2169, BMWSH_4682, BMWSH_0325, BMWSH_3813, BMWSH_0796, BMWSH_0797, BMWSH_2649, BMWSH_1351, BMWSH_0795, BMWSH_3375, BMWSH_3376, BMWSH_3377, BMWSH_3881, BMWSH_3882, BMWSH_3883, BMWSH_3884, BMWSH_1114, BMWSH_1115, BMWSH_2278, BMWSH_2279, BMWSH_0481, BMWSH_2122, BMWSH_0236, BMWSH_0555, BMWSH_0556, BMWSH_0557, BMWSH_0206